AGORA2 Akkermansia sp KLE1797: Cholesterol metabolism
Organism: Akkermansia sp KLE1797
4 reactions and 3 genes.

reaction | equation | compartment | EC | gene rule | PMID
DMATT: Dimethylallyltranstransferase | Dimethylallyl diphosphate + Isopentenyl diphosphate => Geranyl diphosphate + Diphosphate | cytosol | 2.5.1.1 | HMPREF3038_RS00590 and unknown genes | -
GRTT: Geranyltranstransferase | Geranyl diphosphate + Isopentenyl diphosphate => Farnesyl diphosphate + Diphosphate | cytosol | 2.5.1.10 | HMPREF3038_RS00590 and unknown genes | -
FRTT: Farnesyltranstransferase | Farnesyl diphosphate + Isopentenyl diphosphate => 2-trans,6-trans,10-trans-geranylgeranyl diphosphate(3-) + Diphosphate | cytosol | 2.5.1.29 | HMPREF3038_RS02530 | -
FT: Farnesyltranstransferase (Trans, Trans, Cis-Geranylgeranyl Diphosphate-Generating) | Farnesyl diphosphate + Isopentenyl diphosphate => Diphosphate + trans,trans,cis-Geranylgeranyl diphosphate | cytosol | 2.5.1.- | HMPREF3038_RS06250 | -

Genes: HMPREF3038_RS00590, HMPREF3038_RS02530, HMPREF3038_RS06250